One subsystem of SRR9205757.asm1 (Gibbons-Lab/2021_microbiome_course_data), a genome-scale metabolic model of an organism or community that the file does not name: 6 reactions and 7 genes.
The model file names no subsystems; reactions are grouped by the subsystem or pathway that their identifiers have in BiGG, VMH, KEGG or MetaCyc, so a group may be only a fragment of its pathway.

1. ABG4t2
   4-aminobenzoate-glutamate [extracellular space] + H+ [extracellular space] -> 4-aminobenzoate-glutamate [cytosol] + H+ [cytosol]
   Genes: k141_350_235

2. CAt6
   Calcium [cytosol] + Sodium [extracellular space] <-> Calcium [extracellular space] + Sodium [cytosol]
   Genes: k141_33_176

3. GALt2_3
   Beta D-Galactose [extracellular space] + H+ [extracellular space] -> Beta D-Galactose [cytosol] + H+ [cytosol]

4. NAt6
   H+ [extracellular space] + Sodium [extracellular space] -> H+ [cytosol] + Sodium [cytosol]
   Genes: k141_185_8 or k141_287_284 or k141_344_256

5. D sorbitol transport in via proton symport
   H+ [extracellular space] + D-Sorbitol [extracellular space] -> H+ [cytosol] + D-Sorbitol [cytosol]
   Genes: k141_33_165

6. Major Facilitator(MFS) TCDB:2.A.1.14.6
   Sodium [extracellular space] + Phosphate [extracellular space] -> Sodium [cytosol] + Phosphate [cytosol]
   Genes: k141_300_87

Genes: k141_350_235, k141_33_176, k141_185_8, k141_287_284, k141_344_256, k141_33_165, k141_300_87

Subsystem: Secondary transporters